Lactobacillus farciminis KCTC 3681 (Tjmoutinho/Lactobacillus): Folate biosynthesis
Organism: Companilactobacillus farciminis KCTC 3681 = DSM 20184
4 reactions and 2 genes.
The model file names no subsystems; reactions are grouped by the subsystem or pathway that their identifiers have in BiGG, VMH, KEGG or MetaCyc, so a group may be only a fragment of its pathway.

1. 2-amino-4-hydroxy-6-hydroxymethyl-7,8-dihydropteridine-diphosphate:4-aminobenzoate 2-amino-4-hydroxydihydropteridine-6-methenyltransferase, EC 2.5.1.15
   ABEE + 2-Amino-4-hydroxy-6-hydroxymethyl-7-8-dihydropteridinediphosphate => PPi + H+ + Dihydropteroate  (cytosol)
   Genes: 936140_._3_._peg_._1621

2. 2-amino-4-hydroxy-6-hydroxymethyl-7,8-dihydropteridine:4-aminobenzoate 2-amino-4-hydroxydihydropteridine-6-methenyltransferase, EC 2.5.1.15
   ABEE + 6-hydroxymethyl dihydropterin <=> H2O + Dihydropteroate  (cytosol)
   Genes: 936140_._3_._peg_._1621

3. 7,8-dihydropteroate:L-glutamate ligase (ADP-forming), EC 6.3.2.12, 6.3.2.17
   ATP + L-Glutamate + Dihydropteroate => ADP + Phosphate + H+ + Dihydrofolate  (cytosol)
   Genes: 936140_._3_._peg_._1698 and 936140_._3_._peg_._1698

4. Tetrahydrofolate:L-glutamate gamma-ligase (ADP-forming), EC 6.3.2.17
   ATP + L-Glutamate + Tetrahydrofolate => ADP + Phosphate + H+ + THF-L-glutamate  (cytosol)
   Genes: 936140_._3_._peg_._1698 and 936140_._3_._peg_._1698